Glycerolipid metabolism - Azoarcus sp. CIB
KEGG pathway azi00561
Organism: Azoarcus sp. CIB (Prokaryotes > Bacteria > Betaproteobacteria > Azoarcus)
The steps and any description are KEGG's general ones. This genome's genes are matched to them by orthology.
Class: Metabolism > Lipid metabolism

Reactions
* 1-Acyl-sn-glycerol 3-phosphate => Phosphatidate. Phosphatidate + CoA <=> 1-Acyl-sn-glycerol 3-phosphate + Acyl-CoA (R02241, EC 2.3.1.51). Catalysed by 1-acyl-sn-glycerol-3-phosphate acyltransferase: AzCIB_0636, AzCIB_3817, AzCIB_2465.
* Glycerol => sn-Glycerol 3-phosphate. ATP + Glycerol <=> ADP + sn-Glycerol 3-phosphate (R00847, EC 2.7.1.30). Catalysed by glycerol kinase: AzCIB_3297.
* Acyl phosphate + sn-Glycerol 3-phosphate => 1-Acyl-sn-glycerol 3-phosphate. Acyl phosphate + sn-Glycerol 3-phosphate <=> 1-Acyl-sn-glycerol 3-phosphate + Orthophosphate (R12241, EC 2.3.1.275). Catalysed by acyl phosphate:glycerol-3-phosphate acyltransferase: AzCIB_3224.
* 1,2-Diacyl-sn-glycerol => Phosphatidate. ATP + 1,2-Diacyl-sn-glycerol <=> ADP + Phosphatidate (R02240, EC 2.7.1.107). Catalysed by diacylglycerol kinase (ATP): AzCIB_3812.
* 1,2-Diacyl-sn-glycerol => 3-D-Glucosyl-1,2-diacylglycerol. UDP-glucose + 1,2-Diacyl-sn-glycerol <=> UDP + 3-D-Glucosyl-1,2-diacylglycerol (R02689, EC 2.4.1.315). Catalysed by processive 1,2-diacylglycerol beta-glucosyltransferase: AzCIB_4439.
* 3-D-Glucosyl-1,2-diacylglycerol => Diglucosyldiacylglycerol. 3-D-Glucosyl-1,2-diacylglycerol + UDP-glucose <=> Diglucosyldiacylglycerol + UDP (R04377, EC 2.4.1.315). Catalysed by processive 1,2-diacylglycerol beta-glucosyltransferase: AzCIB_4439.
* 1,2-Diacyl-sn-glycerol => 1,2-Diacyl-3-alpha-D-glucosyl-sn-glycerol. UDP-glucose + 1,2-Diacyl-sn-glycerol <=> UDP + 1,2-Diacyl-3-alpha-D-glucosyl-sn-glycerol (R10850, EC 2.4.1.337). Catalysed by 1,2-diacylglycerol 3-alpha-glucosyltransferase: AzCIB_0761.
* D-Glyceraldehyde <=> D-Glycerate. D-Glyceraldehyde + NAD+ + H2O <=> D-Glycerate + NADH + H+ (R01752, EC 1.2.1.3). Catalysed by aldehyde dehydrogenase (NAD+): AzCIB_3387.
* D-Glycerate => 2-Phospho-D-glycerate. D-Glycerate + ATP <=> 2-Phospho-D-glycerate + ADP (R08572, EC 2.7.1.165). Catalysed by glycerate 2-kinase: AzCIB_3435.
* Acyl-[acyl-carrier protein] => Acyl phosphate. Acyl-[acyl-carrier protein] + Orthophosphate <=> Acyl phosphate + Acyl-carrier protein (R12240, EC 2.3.1.274). Catalysed by phosphate acyltransferase: AzCIB_2804.
